SRR9206468.asm1 (Gibbons-Lab/2021_microbiome_course_data): PHAs Metabolism
Organism: an organism or community that the file does not name
95 reactions and 3 genes.
The model file names no subsystems; reactions are grouped by the subsystem or pathway that their identifiers have in BiGG, VMH, KEGG or MetaCyc, so a group may be only a fragment of its pathway.

- (R)-3-Hydroxyoctanoyl-[acyl-carrier protein] + CoA <-> Acyl carrier protein + (R)-Hydroxyoctanoyl-CoA in the cytosol. 3 Hydroxyacyl ACPCoA Transacylase, no gene assigned.
- (R)-Hydroxyoctanoyl-CoA <-> H2O + Trans-Oct-2-enoyl-CoA in the cytosol. 3 hydroxyacyl Coa dehydratase   3R  3 hydroxyoctanoyl CoA, encoded by k141_103_96.
- (R)-Hydroxyoctanoyl-CoA + H2O -> 3 hydroxyoctanoic acid + CoA + H+ in the cytosol. R hydroxy acyl CoA thioesterase  C80, no gene assigned.
- 3 hydroxyoctanoic acid + ATP + CoA -> (R)-Hydroxyoctanoyl-CoA + AMP + Diphosphate in the cytosol. R 3 Hydroxyacid Acyl CoA Synthetase  C80, encoded by k141_80_3.
- 3-Oxooctanoyl-CoA + H+ + NADPH <-> (R)-Hydroxyoctanoyl-CoA + NADP+ in the cytosol. 3R  3 Hydroxyacyl CoANADP oxidoreductase (EC 1.1.1.36), encoded by k141_16_30.
- ATP + (R)-3-Hydroxybutanoate + CoA -> (R)-3-Hydroxybutyryl-CoA + AMP + Diphosphate in the cytosol. R 3 Hydroxyacid Acyl CoA Synthetase  C40, encoded by k141_80_3.
- 3-Oxodecanoyl-CoA + H+ + NADPH <-> (R)-Hydroxydecanoyl-CoA + NADP+ in the cytosol. 3R  3 Hydroxyacyl CoANADP oxidoreductase (EC 1.1.1.36), encoded by k141_16_30.
- (R)-Hydroxydecanoyl-CoA <-> Trans-Dec-2-enoyl-CoA + H2O in the cytosol. 3 hydroxyacyl Coa dehydratase   3R  3 hydroxydecanoyl CoA, encoded by k141_103_96.
- (R)-Hydroxydecanoyl-CoA + H2O -> 3 hydroxydecanoic acid + CoA + H+ in the cytosol. R hydroxy acyl CoA thioesterase  C100, no gene assigned.
- 3 hydroxydecanoic acid + ATP + CoA -> (R)-Hydroxydecanoyl-CoA + AMP + Diphosphate in the cytosol. R 3 Hydroxyacid Acyl CoA Synthetase  C100, encoded by k141_80_3.
- 3 oxo 4Z decenoyl CoA + H+ + NADPH <-> 3 Hydroxy 4Z decenoyl CoA + NADP+ in the cytosol. 3R  3 Hydroxyacyl CoANADP oxidoreductase, encoded by k141_16_30.
- 3 Hydroxy 4Z decenoyl CoA <-> 2 trans 4 cis decadienoyl CoA + H2O in the cytosol. 3 hydroxyacyl Coa dehydratase   R  3 hydroxy  4Z  decenyl CoA, encoded by k141_103_96.
- 3 Hydroxy 4Z decenoyl CoA + H2O -> 3 Hydroxy 4Z decenic acid + CoA + H+ in the cytosol. R hydroxy phenyl acyl CoA thioesterase  C101, no gene assigned.
- 3 Hydroxy 4Z decenic acid + ATP + CoA -> 3 Hydroxy 4Z decenoyl CoA + AMP + Diphosphate in the cytosol. R 3 Hydroxyacid Acyl CoA Synthetase  C101, encoded by k141_80_3.
- 3-Oxododecanoyl-CoA + H+ + NADPH <-> (R)-3-Hydroxydodecanoyl-CoA + NADP+ in the cytosol. R  Hydroxyacyl CoANADP oxidoreductase, encoded by k141_16_30.
- (R)-3-Hydroxydodecanoyl-CoA <-> Trans-Dodec-2-enoyl-CoA + H2O in the cytosol. 3 hydroxyacyl Coa dehydratase   3R  3 hydroxydodecanoyl CoA, encoded by k141_103_96.
- (R)-3-Hydroxydodecanoyl-CoA + H2O -> 3 Hydroxydodecanoic acid + CoA + H+ in the cytosol. R hydroxy acyl CoA thioesterase  C120, no gene assigned.
- 3 Hydroxydodecanoic acid + ATP + CoA -> (R)-3-Hydroxydodecanoyl-CoA + AMP + Diphosphate in the cytosol. R 3 Hydroxyacid Acyl CoA Synthetase  C120, encoded by k141_80_3.
- 3 oxo 5Z dodedecenyl CoA + H+ + NADPH <-> (R)-Hydroxydodecanoyl-5-en-CoA + NADP+ in the cytosol. R  Hydroxyacyl CoANADP oxidoreductase, encoded by k141_16_30.
- (R)-Hydroxydodecanoyl-5-en-CoA <-> Trans cis dodedeca 2 5 dienoyl CoA + H2O in the cytosol. 3 hydroxyacyl Coa dehydratase   3R  3 hydroxy  5Z  dodedecenyl CoA, encoded by k141_103_96.
- (R)-Hydroxydodecanoyl-5-en-CoA + H2O -> 3 Hydroxydodecanoic 5 en acid + CoA + H+ in the cytosol. R hydroxy acyl CoA thioesterase  C121, no gene assigned.
- 3 Hydroxydodecanoic 5 en acid + ATP + CoA -> (R)-Hydroxydodecanoyl-5-en-CoA + AMP + Diphosphate in the cytosol. R 3 Hydroxyacid Acyl CoA Synthetase  C121, encoded by k141_80_3.
- 3 oxo 6Z dodedecenyl CoA + H+ + NADPH <-> 3 hydroxy 6Z dodedecenyl CoA + NADP+ in the cytosol. R  Hydroxyacyl CoANADP oxidoreductase, encoded by k141_16_30.
- 3 hydroxy 6Z dodedecenyl CoA <-> Trans cis dodedec 2 6 dienoyl CoA + H2O in the cytosol. 3 hydroxyacyl Coa dehydratase   R  3 hydroxy  6Z  dodedecenyl CoA, encoded by k141_103_96.
- 3 hydroxy 6Z dodedecenyl CoA + H2O -> 3 Hydroxydodecanoic 6 en acid + CoA + H+ in the cytosol. R hydroxy acyl CoA thioesterase  C121d6, no gene assigned.
- 3 Hydroxydodecanoic 6 en acid + ATP + CoA -> 3 hydroxy 6Z dodedecenyl CoA + AMP + Diphosphate in the cytosol. R 3 Hydroxyacid Acyl CoA Synthetase  C121d6, encoded by k141_80_3.
- 3-Oxotetradecanoyl-CoA + H+ + NADPH <-> (R)-3-hydroxytetradecanoyl-coa + NADP+ in the cytosol. 3R  3 Hydroxyacyl CoANADP oxidoreductase (EC 1.1.1.36), encoded by k141_16_30.
- (R)-3-hydroxytetradecanoyl-coa <-> H2O + Trans-Tetradec-2-enoyl-CoA in the cytosol. 3 hydroxyacyl Coa dehydratase   3R  3 hydroxytetradecanoyl CoA, encoded by k141_103_96.
- (R)-3-hydroxytetradecanoyl-coa + H2O -> 3 Hydroxytetradecanoic acid + CoA + H+ in the cytosol. R hydroxy acyl CoA thioesterase  C140, no gene assigned.
- 3 Hydroxytetradecanoic acid + ATP + CoA -> (R)-3-hydroxytetradecanoyl-coa + AMP + Diphosphate in the cytosol. R 3 Hydroxyacid Acyl CoA Synthetase  C140, encoded by k141_80_3.
- 3 oxo 5Z tetradecenyl CoA + H+ + NADPH <-> 3 hydroxy 5Z tetradecenyl CoA + NADP+ in the cytosol. R  Hydroxyacyl CoANADP oxidoreductase, encoded by k141_16_30.
- 3 hydroxy 5Z tetradecenyl CoA <-> H2O + Trans cis tetradeca 2 5 dienoyl CoA in the cytosol. 3 hydroxyacyl Coa dehydratase   3R  3 hydroxy  5Z  tetradecenyl CoA, encoded by k141_103_96.
- 3 hydroxy 5Z tetradecenyl CoA + H2O -> 3 hydroxy 5Z tetradecenic acid + CoA + H+ in the cytosol. R hydroxy acyl CoA thioesterase  C141, no gene assigned.
- 3 hydroxy 5Z tetradecenic acid + ATP + CoA -> 3 hydroxy 5Z tetradecenyl CoA + AMP + Diphosphate in the cytosol. R 3 Hydroxyacid Acyl CoA Synthetase  C141, encoded by k141_80_3.
- 3 oxo 7Z tetradecenyl CoA + H+ + NADPH <-> (R)-3-hydroxy-cis-myristol-7-eoyl-CoA + NADP+ in the cytosol. R  Hydroxyacyl CoANADP oxidoreductase, encoded by k141_16_30.
- (R)-3-hydroxy-cis-myristol-7-eoyl-CoA <-> H2O + Trans cis tetradeca 2 7 dienoyl CoA in the cytosol. 3 hydroxyacyl Coa dehydratase   3R  3 hydroxy  7Z  tetradecenyl CoA, encoded by k141_103_96.
- (R)-3-hydroxy-cis-myristol-7-eoyl-CoA + H2O -> 3 hydroxy cis myristol 7 en + CoA + H+ in the cytosol. R hydroxy acyl CoA thioesterase  C141, no gene assigned.
- 3 hydroxy cis myristol 7 en + ATP + CoA -> (R)-3-hydroxy-cis-myristol-7-eoyl-CoA + AMP + Diphosphate in the cytosol. R 3 Hydroxyacid Acyl CoA Synthetase  C141, encoded by k141_80_3.
- 3 oxo 5Z 8Z tetradec dienyl CoA + H+ + NADPH <-> 3 hydroxy 5Z 8Z tetradecedienyl CoA + NADP+ in the cytosol. R  Hydroxyacyl CoANADP oxidoreductase, encoded by k141_16_30.
- 3 hydroxy 5Z 8Z tetradecedienyl CoA <-> H2O + Trans cis cis tetradec 2 5 8 trienoyl CoA in the cytosol. 3 hydroxyacyl Coa dehydratase   3R  3 hydroxy 5Z 8Z  tetradecedienyl CoA, encoded by k141_103_96.
- 3 hydroxy 5Z 8Z tetradecedienyl CoA + H2O -> 3 hydroxy 5Z 8Z tetradecedienic acid + CoA + H+ in the cytosol. R hydroxy acyl CoA thioesterase  C142, no gene assigned.
- 3 hydroxy 5Z 8Z tetradecedienic acid + ATP + CoA -> 3 hydroxy 5Z 8Z tetradecedienyl CoA + AMP + Diphosphate in the cytosol. R 3 Hydroxyacid Acyl CoA Synthetase  C142, encoded by k141_80_3.
- 3-Oxohexanoyl-CoA + H+ + NADPH <-> (R)-Hydroxyhexanoyl-CoA + NADP+ in the cytosol. 3R  3 Hydroxyacyl CoANADP oxidoreductase (EC 1.1.1.36), encoded by k141_16_30.
- (R)-Hydroxyhexanoyl-CoA <-> H2O + Trans-Hex-2-enoyl-CoA in the cytosol. 3 hydroxyacyl Coa dehydratase   3R  3 hydroxyhexanoyl CoA, encoded by k141_103_96.
- (R)-Hydroxyhexanoyl-CoA + H2O -> 3 hydroxyhexanoic acid + CoA + H+ in the cytosol. R hydroxy acyl CoA thioesterase  C60, no gene assigned.
- 3 hydroxyhexanoic acid + ATP + CoA -> (R)-Hydroxyhexanoyl-CoA + AMP + Diphosphate in the cytosol. R 3 Hydroxyacid Acyl CoA Synthetase  C60, encoded by k141_80_3.
- 3 oxoheptanoyl CoA + H+ + NADPH <-> 3 Hydroxyheptanoyl CoA + NADP+ in the cytosol. 3R  3 Hydroxyacyl CoANADP oxidoreductase, encoded by k141_16_30.
- 3 Hydroxyheptanoyl CoA <-> H2O + Hep 2 enoyl CoA in the cytosol. 3 hydroxyacyl Coa dehydratase   3R  3 hydroxyheptanoyl CoA, encoded by k141_103_96.
- 3 Hydroxyheptanoyl CoA + H2O -> 3 hydroxyheptanoic acid + CoA + H+ in the cytosol. R hydroxy acyl CoA thioesterase  C70, no gene assigned.
- 3 hydroxyheptanoic acid + ATP + CoA -> 3 Hydroxyheptanoyl CoA + AMP + Diphosphate in the cytosol. R 3 Hydroxyacid Acyl CoA Synthetase  C70, encoded by k141_80_3.
- 3 Oxononanoyl CoA + H+ + NADPH <-> 3 Hydroxynonanoyl CoA + NADP+ in the cytosol. 3R  3 Hydroxyacyl CoANADP oxidoreductase, encoded by k141_16_30.
- 3 Hydroxynonanoyl CoA <-> H2O + Nona 2 enoyl CoA in the cytosol. 3 hydroxyacyl Coa dehydratase   3R  3 hydroxynonanoyl CoA, encoded by k141_103_96.
- 3 Hydroxynonanoyl CoA + H2O -> 3 hydroxynonanoic acid + CoA + H+ in the cytosol. R hydroxy acyl CoA thioesterase  C90, no gene assigned.
- 3 hydroxynonanoic acid + ATP + CoA -> 3 Hydroxynonanoyl CoA + AMP + Diphosphate in the cytosol. R 3 Hydroxyacid Acyl CoA Synthetase  C90, encoded by k141_80_3.
- 3 Oxophenyldecanoyl CoA + H+ + NADPH <-> 3 Hydroxyphenyldecanoyl CoA + NADP+ in the cytosol. R  Hydroxyacyl CoANADP oxidoreductase, encoded by k141_16_30.
- 3 Hydroxyphenyldecanoyl CoA <-> H2O + Phenyl deca 2 enoyl CoA in the cytosol. 3 hydroxyacyl Coa dehydratase   3R  3 hydroxyphenyldecanoyl CoA, encoded by k141_103_96.
- 3 Hydroxyphenyldecanoyl CoA + H2O -> 3 Hydroxy 10 phenyldecanoic acid + CoA + H+ in the cytosol. R hydroxy phenyl acyl CoA thioesterase  Phenyl C100, no gene assigned.
- 3 Hydroxy 10 phenyldecanoic acid + ATP + CoA -> 3 Hydroxyphenyldecanoyl CoA + AMP + Diphosphate in the cytosol. R 3 Hydroxyacid Acyl CoA Synthetase  Phenyl C100, encoded by k141_80_3.
- 3 Oxophenylbutanoyl CoA + H+ + NADPH <-> 3 Hydroxyphenylbutanoyl CoA + NADP+ in the cytosol. R  Hydroxyacyl CoANADP oxidoreductase, encoded by k141_16_30.
- 3 Hydroxyphenylbutanoyl CoA <-> H2O + 4 Phenyl but 2 enoyl CoA in the cytosol. 3 hydroxyacyl Coa dehydratase   3R  3 hydroxyphenylbutanoyl CoA, encoded by k141_103_96.
- 3 Hydroxyphenylbutanoyl CoA + H2O -> 3 Hydroxyphenylbutanoic acid + CoA + H+ in the cytosol. R hydroxy phenyl acyl CoA thioesterase  Phenyl C40, no gene assigned.
- 3 Hydroxyphenylbutanoic acid + ATP + CoA -> 3 Hydroxyphenylbutanoyl CoA + AMP + Diphosphate in the cytosol. R 3 Hydroxyacid Acyl CoA Synthetase  Phenyl C40, encoded by k141_80_3.
- 3 Oxophenylpentanoyl CoA + H+ + NADPH <-> 3 Hydroxyphenylpentanoyl CoA + NADP+ in the cytosol. R  Hydroxyacyl CoANADP oxidoreductase, encoded by k141_16_30.
- 3 Hydroxyphenylpentanoyl CoA <-> H2O + Phenyl pent 2 enoyl CoA in the cytosol. 3 hydroxyacyl Coa dehydratase   3R  3 hydroxyphenylpentanoyl CoA, encoded by k141_103_96.
- 3 Hydroxyphenylpentanoyl CoA + H2O -> 3 Hydroxy 5 phenylpentanoic acic + CoA + H+ in the cytosol. R hydroxy phenyl acyl CoA thioesterase  Phenyl C50, no gene assigned.
- 3 Hydroxy 5 phenylpentanoic acic + ATP + CoA -> 3 Hydroxyphenylpentanoyl CoA + AMP + Diphosphate in the cytosol. R 3 Hydroxyacid Acyl CoA Synthetase  Phenyl C50, encoded by k141_80_3.
- 3 Oxophenylhexanoyl CoA + H+ + NADPH <-> 3 Hydroxyphenylhexanoyl CoA + NADP+ in the cytosol. R  Hydroxyacyl CoANADP oxidoreductase, encoded by k141_16_30.
- 3 Hydroxyphenylhexanoyl CoA <-> H2O + Phenyl hexa 2 enoyl CoA in the cytosol. 3 hydroxyacyl Coa dehydratase   3R  3 hydroxyphenylhexanoyl CoA, encoded by k141_103_96.
- 3 Hydroxyphenylhexanoyl CoA + H2O -> 3 Hydroxy 6 phenylhexanoic acid + CoA + H+ in the cytosol. R hydroxy phenyl acyl CoA thioesterase  Phenyl C60, no gene assigned.
- 3 Hydroxy 6 phenylhexanoic acid + ATP + CoA -> 3 Hydroxyphenylhexanoyl CoA + AMP + Diphosphate in the cytosol. R 3 Hydroxyacid Acyl CoA Synthetase  Phenyl C60, encoded by k141_80_3.
- 3 Oxophenylheptanoyl CoA + H+ + NADPH <-> 3 Hydroxyphenylheptanoyl CoA + NADP+ in the cytosol. R  Hydroxyacyl CoANADP oxidoreductase, encoded by k141_16_30.
- 3 Hydroxyphenylheptanoyl CoA <-> H2O + Phenyl hepta 2 enoyl CoA in the cytosol. 3 hydroxyacyl Coa dehydratase   3R  3 hydroxyphenylheptanoyl CoA, encoded by k141_103_96.
- 3 Hydroxyphenylheptanoyl CoA + H2O -> 3 Hydroxy 7 phenylheptanoic acid + CoA + H+ in the cytosol. R hydroxy phenyl acyl CoA thioesterase  Phenyl C70, no gene assigned.
- 3 Hydroxy 7 phenylheptanoic acid + ATP + CoA -> 3 Hydroxyphenylheptanoyl CoA + AMP + Diphosphate in the cytosol. R 3 Hydroxyacid Acyl CoA Synthetase  Phenyl C70, encoded by k141_80_3.
- 3 Oxophenyloctanoyl CoA + H+ + NADPH <-> 3 Hydroxyphenyloctanoyl CoA + NADP+ in the cytosol. R  Hydroxyacyl CoANADP oxidoreductase, encoded by k141_16_30.
- 3 Hydroxyphenyloctanoyl CoA <-> H2O + Phenyl octa 2 enoyl CoA in the cytosol. 3 hydroxyacyl Coa dehydratase   3R  3 hydroxyphenyloctanoyl CoA, encoded by k141_103_96.
- 3 Hydroxyphenyloctanoyl CoA + H2O -> 3 Hydroxy 8 phenyloctanoic acid + CoA + H+ in the cytosol. R hydroxy phenyl acyl CoA thioesterase  Phenyl C80, no gene assigned.
- 3 Hydroxy 8 phenyloctanoic acid + ATP + CoA -> 3 Hydroxyphenyloctanoyl CoA + AMP + Diphosphate in the cytosol. R 3 Hydroxyacid Acyl CoA Synthetase  Phenyl C80, encoded by k141_80_3.
- 3 Oxophenylnonanoyl CoA + H+ + NADPH <-> 3 Hydroxyphenylnonanoyl CoA + NADP+ in the cytosol. R  Hydroxyacyl CoANADP oxidoreductase, encoded by k141_16_30.
- 3 Hydroxyphenylnonanoyl CoA <-> H2O + Phenyl nona 2 enoyl CoA in the cytosol. 3 hydroxyacyl Coa dehydratase   3R  3 hydroxyphenylnonanoyl CoA, encoded by k141_103_96.
- 3 Hydroxyphenylnonanoyl CoA + H2O -> 3 Hydroxy 9 phenylnonanoic acid + CoA + H+ in the cytosol. R hydroxy phenyl acyl CoA thioesterase  Phenyl C90, no gene assigned.
- 3 Hydroxy 9 phenylnonanoic acid + ATP + CoA -> 3 Hydroxyphenylnonanoyl CoA + AMP + Diphosphate in the cytosol. R 3 Hydroxyacid Acyl CoA Synthetase  Phenyl C90, encoded by k141_80_3.
- 3 Oxo 6 acetylthiohexanoyl CoA + H+ + NADPH <-> 3 Hydroxy 6 acetylthiohexanoyl CoA + NADP+ in the cytosol. R  Hydroxyacyl CoANADP oxidoreductase, encoded by k141_16_30.
- 3 Hydroxy 6 acetylthiohexanoyl CoA <-> 6 acetylthiohex 2 enoyl CoA + H2O in the cytosol. 3 hydroxyacyl Coa dehydratase   3R  3 hydroxy 6 acetylthiohexanoyl CoA, encoded by k141_103_96.
- 3 Hydroxy 6 acetylthiohexanoyl CoA + H2O -> 3 Hydroxy 6acetylthiohexanoic acid + CoA + H+ in the cytosol. R hydroxy acetylthio acyl CoA thioesterase  Acetylthio C60, no gene assigned.
- 3 Hydroxy 6acetylthiohexanoic acid + ATP + CoA -> 3 Hydroxy 6 acetylthiohexanoyl CoA + AMP + Diphosphate in the cytosol. R 3 Hydroxyacid Acyl CoA Synthetase  Acetylthio C60, encoded by k141_80_3.
- 3 Hydroxyhexadecanoic acid + ATP + CoA -> 3 Hydroxyhexadecanoyl CoA + AMP + Diphosphate in the cytosol. R 3 Hydroxyacid Acyl CoA Synthetase  C160, encoded by k141_80_3.
- 3 Hydroxyhexadecanoyl CoA <-> H2O + Trans-Hexadec-2-enoyl-CoA in the cytosol. 3 hydroxyacyl Coa dehydratase   3R  3 hydroxyhexadecanoyl CoA, encoded by k141_103_96.
- 3 Hydroxyhexadecanoyl CoA + H2O -> 3 Hydroxyhexadecanoic acid + CoA + H+ in the cytosol. R hydroxy acyl CoA thioesterase  C160, no gene assigned.
- 3 Hydroxypentanoic acid + ATP + CoA -> 3 Hydroxpypentoyl CoA + AMP + Diphosphate in the cytosol. R 3 Hydroxyacid Acyl CoA Synthetase  C50, encoded by k141_80_3.
- 3 Hydroxpypentoyl CoA <-> H2O + Pent-2-enoyl-CoA in the cytosol. 3 hydroxyacyl Coa dehydratase   3R  3 hydroxypentanoyl CoA, encoded by k141_103_96.
- 3 Hydroxpypentoyl CoA + H2O -> 3 Hydroxypentanoic acid + CoA + H+ in the cytosol. R hydroxy acyl CoA thioesterase  C50, no gene assigned.
- 3 Hydroxy 4 acetylthiobutanoic acid + ATP + CoA -> 3 Hydroxy 4 acetylthiobutanyl CoA + AMP + Diphosphate in the cytosol. R 3 Hydroxyacid Acyl CoA Synthetase  Acetylthio C40, encoded by k141_80_3.
- 3 Hydroxy 4 acetylthiobutanyl CoA <-> 4 acetylthiobut 2 enoyl CoA + H2O in the cytosol. 3 hydroxyacyl Coa dehydratase   3R  3 hydroxy 4 acetylthiobutanoyl CoA, encoded by k141_103_96.
- 3 Hydroxy 4 acetylthiobutanyl CoA + H2O -> 3 Hydroxy 4 acetylthiobutanoic acid + CoA + H+ in the cytosol. R hydroxy acetylthio acyl CoA thioesterase  Acetylthio C40, no gene assigned.

Genes: k141_80_3, k141_103_96, k141_16_30